AGORA2 Escherichia coli MP021552 11: N-glycan degradation
Organism: Escherichia coli MP021552 11
7 reactions and 8 genes.

- CMP-N-acetyl-beta-neuraminate(2-) + alpha-N-acetylneuraminosyl-(2->3)-beta-D-galactosyl-(1->4)-beta-D-glucosylceramide(1-) <-> CMP + GD3 + proton in the cytosol. CMP-N-acetylneuraminate:alpha-N-acetylneuraminyl-2,3-beta-D-galactoside alpha-2,8-N-acetylneuraminyltransferase, encoded by ECMP02155211_RS04225 or WP_000347235.1.
- alpha-N-Acetylneuraminyl-2,3-beta-D-galactosyl-R + CMP-N-acetyl-beta-neuraminate(2-) <-> alpha-N-Acetylneuraminyl-2,8-alpha-N-acetylneuraminyl-2,3-beta-D- galactosyl-R + CMP + proton in the cytosol. CMP-N-acetylneuraminate:alpha-N-acetylneuraminyl-2,3-beta-D-galactoside alpha-2,8-N-acetylneuraminyltransferase, encoded by WP_000347235.1 or ECMP02155211_RS04225.
- N-acetylneuraminate + GT1b <-> GQ1 + Water in the cytosol. Acylneuraminyl hydrolase, encoded by WP_001374179.1.
- N-acetylneuraminate + D-galactosyl-N-acylsphingosine + proton <-> N-Acetylneuraminyl-Galactosylceramide + Water in the cytosol. Acylneuraminyl hydrolase, encoded by WP_001374179.1.
- D-galactopyranose 1-phosphate + Water <-> L-Galactose + hydrogenphosphate in the cytosol. beta-L-galactose-1-phosphate phosphohydrolase, encoded by WP_001299673.1.
- ganglioside GM1 + Water <-> N-Acetyl-D-galactosaminyl-1,4-beta-N-acetylneuraminyl-2,3-alpha-D- galactosyl-1,4-beta-D-glucosylceramide + D-Galactose in the cytosol. D-Galactosyl-N-acetyl-D-galactosaminyl-(N-acetylneuraminyl)-D- galactosyl-D-glucosylceramide galactohydrolase, encoded by WP_001371963.1 or ECMP02155211_RS03840.
- D-Galactosyl-1,4-beta-D-glucosyl-R + UDP-D-galactose(2-) <-> D-Galactosyl-1,3-beta-D-galactosyl-1,4-beta-D-glucosyl-R + proton + UDP in the cytosol. UDP-alpha-D-galactose:D-galactosyl-(1->4)-beta-D-glucosyl-R 3-beta-galactosyltransferase, encoded by WP_000166360.1 or ECMP02155211_RS03145.